One subsystem of MGYG000316425.gff (ParkinsonLab/ChickenGIT_modeling), a genome-scale metabolic model of an organism or community that the file does not name: 4 reactions.
The model file names no subsystems; reactions are grouped by the subsystem or pathway that their identifiers have in BiGG, VMH, KEGG or MetaCyc, so a group may be only a fragment of its pathway.

1. 1,2-Ethanediol:NAD+ oxidoreductase, EC 1.1.1.77
   NAD + 1,2-Ethanediol <=> H+ + NADH + Glycolaldehyde  (cytosol)

2. Propane-1,2-diol:NAD+ oxidoreductase, EC 1.1.1.77
   NAD + 1,2-Propanediol <=> H+ + NADH + L-Lactaldehyde  (cytosol)

3. (S)-Propane-1,2-diol:NAD+ oxidoreductase, EC 1.1.1.77
   NAD + (2S)-propane-1,2-diol <=> H+ + NADH + L-Lactaldehyde  (cytosol)

4. (R)-Propane-1,2-diol:NAD+ oxidoreductase, EC 1.1.1.77
   NAD + (R)-1,2-Propanediol <=> H+ + NADH + D-Lactaldehyde  (cytosol)

Subsystem: ethylene glycol degradation